44742.4 (emmamglass/ProbioticsAndWomensHealth): fatty acid beta-oxidation II (peroxisome)
Organism: Desulfovibrio fairfieldensis
3 reactions and 1 gene.
The model file names no subsystems; reactions are grouped by the subsystem or pathway that their identifiers have in BiGG, VMH, KEGG or MetaCyc, so a group may be only a fragment of its pathway.
Identifiers like boz:DBV39_08730 are KEGG genes, often of other species, which seem to stand in for this genome's matching genes.

reaction | equation | compartment | EC | gene rule | PMID
Acyl-Coa Oxidase | Myristoyl-CoA + O2 -> H2O2 + (2E)-Tetradecenoyl-CoA | cytosol | 1.3.3.6 | boz:DBV39_08730 | -
Acyl-Coa Oxidase | Palmitoyl-CoA + O2 -> H2O2 + (2E)-Hexadecenoyl-CoA | cytosol | 1.3.3.6 | boz:DBV39_08730 | -
Acyl-Coa Oxidase | Hexanoyl-CoA + O2 -> H2O2 + (2E)-Hexenoyl-CoA | cytosol | 1.3.3.6 | boz:DBV39_08730 | -